SRR9206083.asm1 (Gibbons-Lab/2021_microbiome_course_data): Sulfur metabolism
Organism: an organism or community that the file does not name
5 reactions and 3 genes.
The model file names no subsystems; reactions are grouped by the subsystem or pathway that their identifiers have in BiGG, VMH, KEGG or MetaCyc, so a group may be only a fragment of its pathway.

1. Adenosine 5'-phosphosulfate reductase; (APSR), EC 1.8.4.10
   Adenosine 5'-phosphosulfate + Reduced thioredoxin => AMP + 2 H+ + Sulfite + Oxidized thioredoxin  (cytosol)
   Genes: k141_121_129 or k141_97_45

2. FMNH2 dependent monooxygenase (FDMOtau)
   Reduced FMN + O2 + Taurine => Aminoacetaldehyde + FMN C17H19N4O9P + H2O + H+ + Sulfite  (cytosol)

3. Aminoacetaldehyde oxidation (ALDD31)
   Aminoacetaldehyde + H2O + NAD+ <=> Glycine + 2 H+ + NADH  (cytosol)

4. Metanesulfonate reductase  NADPH2 (MSULR), EC 1.8.2.2
   Methanethiol + 3 H2O + 3 NADP+ <=> 4 H+ + Methanesulfonate + 3 NADPH  (cytosol)

5. Sulfite reductase (menaquinol) periplasmic (SULR2pp)
   2 H+ [periplasm] + 3 Menaquinol 8 [cytosol] + Sulfite [periplasm] => 3 H2O [periplasm] + Hydrogen sulfide [periplasm] + 3 Menaquinone 8 [cytosol]
   Genes: k141_73_93